Sulfur metabolism - Paenarthrobacter sp. YJN-5
KEGG pathway payj00920
Organism: Paenarthrobacter sp. YJN-5 (Prokaryotes > Bacteria > Actinomycetota > Paenarthrobacter)
The steps and any description are KEGG's general ones. This genome's genes are matched to them by orthology.
Only part of this genome's gene assignments is listed here.
Class: Metabolism > Energy metabolism

[Reactions]
- Sulfate <=> Adenylyl sulfate. ATP + Sulfate <=> Diphosphate + Adenylyl sulfate (R00529, EC 2.7.7.4). Catalysed by sulfate adenylyltransferase subunit 2: cysD (HMI59_05475).
- L-Serine => O-Acetyl-L-serine. L-Serine + Acetyl-CoA <=> O-Acetyl-L-serine + CoA (R00586, EC 2.3.1.30). Catalysed by serine O-acetyltransferase: cysE (HMI59_09830).
- O-Succinyl-L-homoserine + Hydrogen sulfide => Succinate + L-Homocysteine. O-Succinyl-L-homoserine + Hydrogen sulfide <=> L-Homocysteine + Succinate (R01288, EC 2.5.1.-). Catalysed by O-succinylhomoserine sulfhydrylase: HMI59_02900.
- Thiosulfate => Sulfite. Thiosulfate + Cyanide ion <=> Sulfite + Thiocyanate (R01931, EC 2.8.1.1). Catalysed by thiosulfate/3-mercaptopyruvate sulfurtransferase: HMI59_07965.

[Modules complete in this genome]
- Cysteine biosynthesis, serine => cysteine (M00021)
